Cardiolipin Biosynthesis CL(a-13:0/17:0/a-25:0/a-25:0) (SMP0664846)

Organism: Rattus norvegicus
Category: Metabolite Pathway / Metabolic
Propagated by homology from SMP0224335

Description:
Cardiolipin (CL) is an important component of the inner mitochondrial membrane where it constitutes about 20% of the total lipid composition. It is essential for the optimal function of numerous enzymes that are involved in mitochondrial energy metabolism (Wikipedia). Cardiolipin biosynthesis occurs mainly in the mitochondria, but there also exists an alternative synthesis route for CDP-diacylglycerol that takes place in the endoplasmic reticulum. This second route may supplement this pathway. All membrane-localized enzymes are coloured dark green in the image. First, dihydroxyacetone phosphate (or glycerone phosphate) from glycolysis is used by the cytosolic enzyme glycerol-3-phosphate dehydrogenase [NAD(+)] to synthesize sn-glycerol 3-phosphate. Second, the mitochondrial outer membrane enzyme glycerol-3-phosphate acyltransferase esterifies an acyl-group to the sn-1 position of sn-glycerol 3-phosphate to form 1-acyl-sn-glycerol 3-phosphate (lysophosphatidic acid or LPA). Third, the enzyme 1-acyl-sn-glycerol-3-phosphate acyltransferase converts LPA into phosphatidic acid (PA or 1,2-diacyl-sn-glycerol 3-phosphate) by esterifying an acyl-group to the sn-2 position of the glycerol backbone. PA is then transferred to the inner mitochondrial membrane to continue cardiolipin synthesis. Fourth, magnesium-dependent phosphatidate cytidylyltransferase catalyzes the conversion of PA into CDP-diacylglycerol. Fifth, CDP-diacylglycerol--glycerol-3-phosphate 3-phosphatidyltransferase synthesizes phosphatidylglycerophosphate (PGP). Sixth, phosphatidylglycerophosphatase and protein-tyrosine phosphatase dephosphorylates PGP to form phosphatidylglycerol (PG). Last, cardiolipin synthase catalyzes the synthesis of cardiolipin by transferring a phosphatidyl group from a second CDP-diacylglycerol to PG. It requires a divalent metal cation cofactor.

References:
PMID 15057822, PMID 22673903, PMID 15489334, PMID 15632090